One subsystem of Model Exported from COBRA Toolbox (rangel10/tesis-repo), a genome-scale metabolic model of Saccharomyces cerevisiae S288C: 14 reactions and 16 genes.

1. Allantoinase, EC 3.5.2.5
   Allantoin + H2O <-> Allantoate + H+  (cytoplasm)
   Genes: DAL1 [YIR027C]

2. Allantoate amidinohydrolase  reversible, EC 3.5.3.4
   Allantoate + H2O <-> (-)-Ureidoglycolate + Urea  (cytoplasm)
   Genes: DAL2 [YIR029W]

3. Ureidoglycolate hydrolase, EC 3.5.1.116, 3.5.3.19
   H2O + 2 H+ + (-)-Ureidoglycolate <-> CO2 + Glyoxylate + 2 Ammonium  (cytoplasm)
   Genes: DAL3 [YIR032C]

4. Phosphoribosylpyrophosphate synthetase, EC 2.7.6.1
   ATP + Alpha-D-Ribose 5-phosphate <-> AMP + H+ + 5-Phospho-alpha-D-ribose 1-diphosphate  (cytoplasm)
   Genes: PRS2 [YER099C] or PRS5 [YOL061W] or PRS4 [YBL068W] or PRS3 [YHL011C] or PRS1 [YKL181W]

5. ATP phosphoribosyltransferase, EC 2.4.2.17
   ATP + 5-Phospho-alpha-D-ribose 1-diphosphate -> Diphosphate + 1-(5-Phosphoribosyl)-ATP  (cytoplasm)
   Genes: HIS1 [YER055C]

6. Phosphoribosyl-ATP pyrophosphatase, EC 3.6.1.31
   H2O + 1-(5-Phosphoribosyl)-ATP -> H+ + Diphosphate + 1-(5-Phosphoribosyl)-AMP  (cytoplasm)
   Genes: HIS4 [YCL030C]

7. Phosphoribosyl-AMP cyclohydrolase, EC 3.5.4.19
   H2O + 1-(5-Phosphoribosyl)-AMP -> 1-(5-Phosphoribosyl)-5-[(5-phosphoribosylamino)methylideneamino]imidazole-4-carboxamide  (cytoplasm)
   Genes: HIS4 [YCL030C]

8. 1-(5-phosphoribosyl)-5-[(5-phosphoribosylamino)methylideneamino)imidazole-4-carboxamide isomerase, EC 5.3.1.16
   1-(5-Phosphoribosyl)-5-[(5-phosphoribosylamino)methylideneamino]imidazole-4-carboxamide -> 5-[(5-phospho-1-deoxyribulos-1-ylamino)methylideneamino]-1-(5-phosphoribosyl)imidazole-4-carboxamide  (cytoplasm)
   Genes: HIS6 [YIL020C]

9. Imidazole-glycerol-3-phosphate synthase, EC 2.4.2.-, 4.1.3.-, 4.3.2.
   L-Glutamine + 5-[(5-phospho-1-deoxyribulos-1-ylamino)methylideneamino]-1-(5-phosphoribosyl)imidazole-4-carboxamide -> 5-Amino-1-(5-Phospho-D-ribosyl)imidazole-4-carboxamide + D-erythro-1-(Imidazol-4-yl)glycerol 3-phosphate + L-Glutamate + H+  (cytoplasm)
   Genes: HIS7 [YBR248C]

10. Imidazoleglycerol-phosphate dehydratase, EC 4.2.1.19
   D-erythro-1-(Imidazol-4-yl)glycerol 3-phosphate -> H2O + 3-(Imidazol-4-yl)-2-oxopropyl phosphate  (cytoplasm)
   Genes: HIS3 [YOR202W]

11. Histidinol-phosphate transaminase, EC 2.6.1.9
   L-Glutamate + 3-(Imidazol-4-yl)-2-oxopropyl phosphate -> 2-Oxoglutarate + L-Histidinol phosphate  (cytoplasm)
   Genes: HIS5 [YIL116W]

12. Histidinol-phosphatase, EC 3.1.3.15
   H2O + L-Histidinol phosphate -> L-Histidinol + Phosphate  (cytoplasm)
   Genes: HIS2 [YFR025C]

13. Histidinol dehydrogenase, EC 1.1.1.23
   H2O + L-Histidinol + 2 Nicotinamide adenine dinucleotide -> 3 H+ + L-Histidine + 2 Nicotinamide adenine dinucleotide - reduced  (cytoplasm)
   Genes: HIS4 [YCL030C]

14. HnRNP arginine N methyltransferase, EC 2.1.1.-
   S-Adenosyl-L-methionine + L-Histidine -> N pai Methyl L histidine + S-Adenosyl-L-homocysteine + H+  (cytoplasm)
   Genes: HMT1 [YBR034C]

Subsystem: Histidine Metabolism